One subsystem of Path2Models BMID000000140636, a genome-scale metabolic model of Bacteroides vulgatus (strain ATCC 8482 / DSM 1447 / NCTC 11154): 19 reactions and 22 genes.
The model assigns no subsystems; reactions are grouped by the KEGG pathway of their KEGG reaction, so a group may be only a fragment of its pathway. Arrows are two-way because the pipeline did not curate directions.

reaction | equation | compartment | EC | gene rule | PMID
L-aspartate:NADP+ oxidoreductase (deaminating) | H(+) + H(+) + Iminoaspartate + NADPH <=> L-aspartate(1-) + NADP(+) | intracellular | 1.4.1.21 | BVU_RS00365 or nadB | -
L-aspartate:NAD+ oxidoreductase (deaminating) | H(+) + H(+) + NADH(2-) + Iminoaspartate <=> L-aspartate(1-) + NAD(+) | intracellular | 1.4.1.21 | BVU_RS00365 or nadB | -
L-aspartate:oxygen oxidoreductase | H(+) + hydrogen peroxide + Iminoaspartate <=> dioxygen + L-aspartate(1-) | intracellular | 1.4.3.16 | nadB or BVU_RS00365 or MetaCyc_GH96_1110_MONOMER | -
Deamido-NAD+:L-glutamine amido-ligase (AMP-forming) | H2O + ATP + deamido-NAD(2-) + L-glutamine zwitterion <=> H(+) + diphosphate(3-) + AMP + NAD(+) + L-glutamate | intracellular | 6.3.1.5, 6.3.5.1 | BVU_RS11900 or MetaCyc_GH96_2360_MONOMER | -
NAD+ phosphohydrolase | H2O + NAD(+) <=> 2 H(+) + AMP + beta-nicotinamide D-ribonucleotide | intracellular | 3.6.1.22, 3.6.1.9, 6.5.1.2 | nudC or MetaCyc_GH96_2895_MONOMER | -
ATP:nicotinamide-nucleotide adenylyltransferase | H(+) + ATP + beta-nicotinamide D-ribonucleotide <=> diphosphate(3-) + NAD(+) | intracellular | 2.7.7.1, 2.7.7.18 | nadD | -
ATP:NAD+ 2'-phosphotransferase | H(+) + NADP(+) + ADP <=> ATP + NAD(+) | intracellular | 2.7.1.23 | BVU_RS02450 or MetaCyc_GH96_477_MONOMER | -
deamido-NAD+:ammonia ligase (AMP-forming) | H(+) + diphosphate(3-) + AMP + NAD(+) <=> NH4(+) + ATP + deamido-NAD(2-) | intracellular | 6.3.1.5, 6.3.5.1 | BVU_RS11900 or MetaCyc_GH96_2360_MONOMER | -
Deamino-NAD+ nucleotidohydrolase | H2O + deamido-NAD(2-) <=> 2 H(+) + AMP + nicotinate beta-D-ribonucleotide | intracellular | 3.6.1.22, 3.6.1.9 | nudC | -
Nicotinate-nucleotide:pyrophosphate phosphoribosyltransferase (carboxylating) | 2 H(+) + 5-phosphoribosyl diphosphate + quinolinate(2-) <=> diphosphate(3-) + CO(2) + nicotinate beta-D-ribonucleotide | intracellular | 2.4.2.19 | nadC or MetaCyc_GH96_2370_MONOMER | -
Nicotinate D-ribonucleotide phosphohydrolase | nicotinate beta-D-ribonucleotide + H2O <=> beta-D-ribosylnicotinate + phosphate | intracellular | 3.1.3.5 | BVU_RS00745 or surE | -
Nicotinate D-ribonucleoside:orthophosphate ribosyltransferase | H(+) + nicotinate + alpha-D-ribose 1-phosphate(2-) <=> beta-D-ribosylnicotinate + phosphate | intracellular | 2.4.2.1 | BVU_RS08145 | -
ATP:nicotinamide-nucleotide adenylyltransferase | H(+) + nicotinate beta-D-ribonucleotide + ATP <=> diphosphate(3-) + deamido-NAD(2-) | intracellular | 2.7.7.1, 2.7.7.18 | nadD or MetaCyc_GH96_1640_MONOMER | -
Nicotinamide amidohydrolase | H2O + nicotinamide <=> NH4(+) + nicotinate | intracellular | 3.5.1.19 | MetaCyc_GH96_758_MONOMER or MetaCyc_GH96_2590_MONOMER | -
NADPH:NAD+ oxidoreductase | NADPH + NAD(+) <=> NADH(2-) + NADP(+) | intracellular | 1.6.1.1, 1.6.1.2 | BVU_RS02450 | -
NADP+ 2'-phosphohydrolase | H2O + NADP(+) <=> NAD(+) + phosphate | intracellular | 3.1.3.- | - | -
Nicotinamide ribonucleotide phosphohydrolase | H2O + beta-nicotinamide D-ribonucleotide <=> beta-nicotinamide D-riboside + phosphate | intracellular | 3.1.3.5 | BVU_RS00745 or surE or MetaCyc_GH96_146_MONOMER or MetaCyc_GH96_147_MONOMER | -
N-Ribosylnicotinamide:orthophosphate ribosyltransferase | H(+) + nicotinamide + alpha-D-ribose 1-phosphate(2-) <=> beta-nicotinamide D-riboside + phosphate | intracellular | 2.4.2.1 | BVU_RS08145 | -
glycerone phosphate:iminosuccinate alkyltransferase (cyclizing) | Iminoaspartate + glycerone phosphate <=> 2 H2O + quinolinate(2-) + phosphate | intracellular | 2.5.1.72 | nadA or MetaCyc_GH96_1142_MONOMER | -

Genes: BVU_RS00365, nadB, nudC, MetaCyc_GH96_1110_MONOMER, nadA, MetaCyc_GH96_1142_MONOMER, nadC, MetaCyc_GH96_2370_MONOMER, BVU_RS00745, surE, BVU_RS08145, nadD, MetaCyc_GH96_1640_MONOMER, BVU_RS11900, MetaCyc_GH96_2360_MONOMER, MetaCyc_GH96_2895_MONOMER, MetaCyc_GH96_146_MONOMER, MetaCyc_GH96_147_MONOMER, BVU_RS02450, MetaCyc_GH96_477_MONOMER, MetaCyc_GH96_758_MONOMER, MetaCyc_GH96_2590_MONOMER

Subsystem: Nicotinate and nicotinamide metabolism